A KEGG organism pathway
Organism: Sulfobacillus acidophilus DSM 10332 (Prokaryotes > Bacteria > Clostridia > Sulfobacillus)
Projected from a reference pathway through KEGG orthologs, so not all of it need apply to this organism.

Reactions
- 1D-myo-Inositol 3-phosphate => myo-Inositol. 1D-myo-Inositol 3-phosphate + H2O <=> myo-Inositol + Orthophosphate (R01187, EC 3.1.3.25). Catalysed by myo-inositol-1(or 4)-monophosphatase: Sulac_0013.
- 1-Phosphatidyl-D-myo-inositol => Inositol 1-phosphate. 1-Phosphatidyl-D-myo-inositol + H2O <=> Inositol 1-phosphate + 1,2-Diacyl-sn-glycerol (R03332, EC 3.1.4.3). Catalysed by phospholipase C: Sulac_2726.
- Inositol 1-phosphate => myo-Inositol. Inositol 1-phosphate + H2O <=> myo-Inositol + Orthophosphate (R01185, EC 3.1.3.25). Catalysed by myo-inositol-1(or 4)-monophosphatase: Sulac_0013.
- myo-Inositol 4-phosphate => myo-Inositol. myo-Inositol 4-phosphate + H2O <=> myo-Inositol + Orthophosphate (R01186, EC 3.1.3.25). Catalysed by myo-inositol-1(or 4)-monophosphatase: Sulac_0013.

Name of this pathway: Inositol phosphate metabolism - Sulfobacillus acidophilus DSM 10332
KEGG pathway sap00562
Class: Metabolism > Carbohydrate metabolism
